One subsystem of 1263012.0 (lanl/friendlyNets), a genome-scale metabolic model of Firmicutes bacterium CAG:24: 3 reactions and 4 genes.
The model file names no subsystems; reactions are grouped by the subsystem or pathway that their identifiers have in BiGG, VMH, KEGG or MetaCyc, so a group may be only a fragment of its pathway.

reaction | equation | compartment | EC | gene rule | PMID
ATP:glycerol 3-phosphotransferase | ATP + Glycerol → ADP + H+ + Glycerol-3-phosphate | cytosol | 2.7.1.30 | CCY21535.1 | -
Glycerol:NAD+ oxidoreductase | NAD + Glycerol ⇌ NADH + H+ + D-Glyceraldehyde | cytosol | 1.1.1.-, 1.1.1.1, 1.1.1.21 | CCY23300.1 | -
D-Glyceraldehyde:NAD+ oxidoreductase | H2O + NAD + D-Glyceraldehyde → NADH + 2 H+ + Glycerate | cytosol | 1.2.1.3 | CCY22529.1 or CCY21820.1 | -

Genes: CCY21535.1, CCY23300.1, CCY22529.1, CCY21820.1

Subsystem: Glycerolipid metabolism